One subsystem of AGORA2 Staphylococcus aureus 16K, a genome-scale metabolic model of Staphylococcus aureus 16K, version 2.01: 11 reactions and 11 genes.

1. 3-deoxy-D-arabino-heptulosonate 7-phosphate synthetase, EC 4.1.2.15
   D-Erythrose 4-phosphate + H2O + Phosphoenolpyruvate -> 2-Dehydro-3-deoxy-D-arabino-heptonate 7-phosphate + phosphate  (cytosol)
   Genes: unknown gene and EOQ_RS01005 and unknown gene

2. 3-dehydroquinate synthase, EC 4.2.3.4
   2-Dehydro-3-deoxy-D-arabino-heptonate 7-phosphate -> 3-Dehydroquinate + phosphate  (cytosol)
   Genes: EOQ_RS05780

3. 3-dehydroquinate dehydratase, irreversible, EC 4.2.1.10
   3-Dehydroquinate -> 3-Dehydroshikimate + H2O  (cytosol)
   Genes: EOQ_RS00190

4. shikimate dehydrogenase, EC 1.1.1.25
   3-Dehydroshikimate + H+ + NADPH <-> NADP+ + Shikimate  (cytosol)
   Genes: EOQ_RS05080

5. shikimate kinase, EC 2.7.1.71
   ATP + Shikimate -> ADP + H+ + Shikimate 5-phosphate  (cytosol)
   Genes: 908247.3.993_1.peg

6. 3-phosphoshikimate 1-carboxyvinyltransferase, EC 2.5.1.19
   Phosphoenolpyruvate + Shikimate 5-phosphate <-> 5-O-(1-Carboxyvinyl)-3-phosphoshikimate + phosphate  (cytosol)
   Genes: 908247.3.1068.peg

7. chorismate synthase, EC 4.2.3.5
   5-O-(1-Carboxyvinyl)-3-phosphoshikimate -> chorismate + phosphate  (cytosol)
   Genes: 908247.3.1066_9.peg

8. chorismate mutase, EC 5.4.99.5
   chorismate -> Prephenate  (cytosol)
   Genes: 908247.3.181_10.peg

9. L-arogenate:2-oxoglutarate aminotransferase, EC 2.6.1.57
   L-Arogenate + Oxaloacetate <-> L-aspartate + Prephenate  (cytosol)
   Genes: 908247.3.573_17.peg or 908247.3.91_21.peg

10. prephenate dehydratase, EC 4.2.1.51
   H+ + Prephenate -> CO2 + H2O + keto-phenylpyruvate  (cytosol)
   Genes: 908247.3.1172_13.peg

11. Phenylalanine Transaminase, EC 2.6.1.1, 2.6.1.42, 2.6.1.5, 2.6.1.57, 2.6.1.58, 2.6.1.9
   2-Oxoglutarate + L-phenylalanine <-> L-glutamate + keto-phenylpyruvate  (cytosol)
   Genes: 908247.3.573_17.peg or 908247.3.91_21.peg

Genes: 908247.3.181_10.peg, 908247.3.1066_9.peg, EOQ_RS01005, EOQ_RS05780, EOQ_RS00190, 908247.3.573_17.peg, 908247.3.91_21.peg, 908247.3.1172_13.peg, 908247.3.1068.peg, EOQ_RS05080, 908247.3.993_1.peg

Subsystem: Phenylalanine metabolism